AGORA2 Streptococcus pneumoniae MNZ14: Pyrimidine synthesis
Organism: Streptococcus pneumoniae MNZ14
22 reactions and 16 genes.

- 2 ATP + L-glutamine + H2O + Bicarbonate => 2 ADP + Carbamoyl phosphate + L-glutamate + 2 H+ + phosphate in the cytosol. Carbamoyl-Phosphate Synthase (Glutamine-Hydrolysing) (EC 6.3.5.5), encoded by 1315308.3.152_1.peg or 1315308.3.153_4.peg. Rhea 18636; KEGG R00575; MetaNetX MNXR96485.
- L-aspartate + Carbamoyl phosphate => N-Carbamoyl-L-aspartate + H+ + phosphate in the cytosol. aspartate carbamoyltransferase (EC 2.1.3.2), encoded by 1315308.3.154_5.peg. Rhea 20016; KEGG R01397; MetaNetX MNXR96080.
- (S)-dihydroorotate + H2O <=> N-Carbamoyl-L-aspartate + H+ in the cytosol. Dihydroorotase (EC 3.5.2.3), encoded by 1315308.3.2046_6.peg. Rhea 24299; KEGG R01993; MetaNetX MNXR97428.
- ATP + L-glutamine + H2O + UTP => ADP + CTP + L-glutamate + 2 H+ + phosphate in the cytosol. CTP Synthase (Glutamine) (EC 6.3.4.2), encoded by 1315308.3.311_19.peg. Rhea 26429; KEGG R00573; MetaNetX MNXR96945.
- (S)-dihydroorotate + Fumarate => Orotate + Succinate in the cytosol. Fumarate dependent DHORD (EC 1.3.98.1), encoded by 1315308.3.1772_9.peg or 1315308.3.187_9.peg.
- Orotate + 5-Phospho-alpha-D-ribose 1-diphosphate => Orotidine 5-phosphate + Diphosphate in the cytosol. Orotidine-5-phosphate pyrophosphate phosphoribosyltransferase (EC 2.4.2.10), encoded by 1315308.3.1840_13.peg. MetaNetX MNXR69599.
- H+ + Orotidine 5-phosphate => CO2 + UMP in the cytosol. Orotidine-5-Phosphate Decarboxylase (EC 4.1.1.23), encoded by 1315308.3.1839_14.peg. Rhea 11599; KEGG R00965; MetaNetX MNXR102190.
- ATP + Uridine => ADP + H+ + UMP in the cytosol. Uridine Kinase (ATP:Uridine) (EC 2.7.1.213, 2.7.1.48), encoded by SP4UMMC_RS0100480. KEGG R00964; MetaNetX MNXR105162.
- Cytidine + dCTP => CMP + dCDP + H+ in the cytosol. cytidine kinase (dCTP:Cytidine) (EC 2.7.1.48), encoded by SP4UMMC_RS0100480. MetaNetX MNXR73903.
- Cytidine + dUTP => CMP + dUDP + H+ in the cytosol. cytidine kinase (dUTP:Cytidine) (EC 2.7.1.48), encoded by SP4UMMC_RS0100480. MetaNetX MNXR73904.
- Cytidine + dATP => CMP + dADP + H+ in the cytosol. cytidine kinase (dATP:Cytidine) (EC 2.7.1.48), encoded by SP4UMMC_RS0100480. MetaNetX MNXR59265.
- Cytidine + dGTP => CMP + dGDP + H+ in the cytosol. cytidine kinase (dGTP:Cytidine) (EC 2.7.1.48), encoded by SP4UMMC_RS0100480. MetaNetX MNXR73843.
- Cytidine + dTTP => CMP + dTDP + H+ in the cytosol. cytidine kinase (dTTP:Cytidine) (EC 2.7.1.48), encoded by SP4UMMC_RS0100480. MetaNetX MNXR73844.
- GTP + Uridine => GDP + H+ + UMP in the cytosol. uridine kinase (GTP:Uridine) (EC 2.7.1.48), encoded by SP4UMMC_RS0100480. KEGG R00968; MetaNetX MNXR105163.
- ITP(3-) + Uridine => H+ + IDP(3-) + UMP in the cytosol. uridine kinase (ITP:Uridine) (EC 2.7.1.48), encoded by SP4UMMC_RS0100480. KEGG R00970; MetaNetX MNXR105164.
- Uridine + UTP => H+ + UDP + UMP in the cytosol. uridine kinase (UTP:Uridine) (EC 2.7.1.48), encoded by SP4UMMC_RS0100480. MetaNetX MNXR73712.
- dCTP + Uridine => dCDP + H+ + UMP in the cytosol. uridine kinase (dCTP:Uridine) (EC 2.7.1.48), encoded by SP4UMMC_RS0100480. MetaNetX MNXR73895.
- dUTP + Uridine => dUDP + H+ + UMP in the cytosol. uridine kinase (dUTP:Uridine) (EC 2.7.1.48), encoded by SP4UMMC_RS0100480. MetaNetX MNXR73896.
- dATP + Uridine => dADP + H+ + UMP in the cytosol. uridine kinase (dATP:Uridine) (EC 2.7.1.48), encoded by SP4UMMC_RS0100480. MetaNetX MNXR59266.
- dGTP + Uridine => dGDP + H+ + UMP in the cytosol. uridine kinase (dGTP:Uridine) (EC 2.7.1.48), encoded by SP4UMMC_RS0100480. MetaNetX MNXR73814.
- dTTP + Uridine => dTDP + H+ + UMP in the cytosol. uridine kinase (dTTP:Uridine) (EC 2.7.1.48), encoded by SP4UMMC_RS0100480. MetaNetX MNXR73845.
- alpha-D-Ribose 5-phosphate + uracil <=> H2O + Pseudouridine 5-phosphate in the cytosol. yUMP synthetase (EC 4.2.1.70), encoded by (SP4UMMC_RS0106350 and SP4UMMC_RS0100495) or ((SP4UMMC_RS0109155 or SP4UMMC_RS0102275) and unknown genes and SP4UMMC_RS0101860 and unknown gene and SP4UMMC_RS0110280). MetaNetX MNXR70083.

Genes: 1315308.3.154_5.peg, 1315308.3.152_1.peg, 1315308.3.153_4.peg, 1315308.3.311_19.peg, 1315308.3.1772_9.peg, 1315308.3.187_9.peg, 1315308.3.2046_6.peg, 1315308.3.1839_14.peg, 1315308.3.1840_13.peg, SP4UMMC_RS0100480, SP4UMMC_RS0106350, SP4UMMC_RS0100495, SP4UMMC_RS0109155, SP4UMMC_RS0102275, SP4UMMC_RS0101860, SP4UMMC_RS0110280